# Pyrimidine metabolism - Archaeoglobus fulgidus DSM 4304
KEGG pathway afu00240
Organism: Archaeoglobus fulgidus DSM 4304 (Prokaryotes > Archaea > Methanobacteriota > Archaeoglobus)
Projected from a reference pathway through KEGG orthologs, so not all of it need apply to this organism.
Class: Metabolism > Nucleotide metabolism

De novo pyrimidine biosynthesis, glutamine (+ PRPP) => UMP (module M00051, complete in this genome)
Step 1: L-Glutamine => Carbamoyl phosphate. 2 ATP + L-Glutamine + HCO3- + H2O <=> 2 ADP + Orthophosphate + L-Glutamate + Carbamoyl phosphate (R00575, EC 6.3.5.5). Catalysed by carbamoyl-phosphate synthase large subunit: AF_1274; carbamoyl-phosphate synthase small subunit: AF_1273.
Step 2: Carbamoyl phosphate => N-Carbamoyl-L-aspartate. Carbamoyl phosphate + L-Aspartate <=> Orthophosphate + N-Carbamoyl-L-aspartate (R01397, EC 2.1.3.2). Catalysed by aspartate carbamoyltransferase catalytic subunit: AF_0106; aspartate carbamoyltransferase regulatory subunit: AF_0107.
Step 3: N-Carbamoyl-L-aspartate <=> (S)-Dihydroorotate. (S)-Dihydroorotate + H2O <=> N-Carbamoyl-L-aspartate (R01993, EC 3.5.2.3). Catalysed by dihydroorotase: AF_2250.
Step 4: (S)-Dihydroorotate <=> Orotate. (S)-Dihydroorotate + NAD+ <=> Orotate + H+ + NADH (R01869, EC 1.3.1.14). Catalysed by dihydroorotate dehydrogenase electron transfer subunit: AF_0528; dihydroorotate dehydrogenase (NAD+) catalytic subunit: AF_0745.
Step 5: Orotate + 5-Phospho-alpha-D-ribose 1-diphosphate <=> Orotidine 5'-phosphate. Orotidine 5'-phosphate + Diphosphate <=> Orotate + 5-Phospho-alpha-D-ribose 1-diphosphate (R01870, EC 2.4.2.10). Catalysed by orotate phosphoribosyltransferase: AF_1741.
Step 6: Orotidine 5'-phosphate => UMP. Orotidine 5'-phosphate <=> UMP + CO2 (R00965, EC 4.1.1.23). Catalysed by orotidine-5'-phosphate decarboxylase: AF_0929.

Pyrimidine ribonucleotide biosynthesis, UMP => UDP/UTP,CDP/CTP (module M00052, complete in this genome)
Step 1: UMP <=> UDP. ATP + UMP <=> ADP + UDP (R00158, EC 2.7.4.22). Catalysed by uridylate kinase: AF_2042.
Step 2: UDP <=> UTP. ATP + UDP <=> ADP + UTP (R00156, EC 2.7.4.6). Catalysed by nucleoside-diphosphate kinase: AF_0767.
Step 3: UTP => CTP. ATP + UTP + Ammonia <=> ADP + Orthophosphate + CTP (R00571, EC 6.3.4.2). Catalysed by CTP synthase: AF_0252. Alternatively: ATP + UTP + L-Glutamine + H2O <=> ADP + Orthophosphate + CTP + L-Glutamate (R00573, EC 6.3.4.2). Catalysed by CTP synthase: AF_0252.
Step 4: CTP <=> CDP. ATP + CDP <=> ADP + CTP (R00570, EC 2.7.4.6). Catalysed by nucleoside-diphosphate kinase: AF_0767.

Pyrimidine deoxyribonucleotide biosynthesis, UDP => dTTP (module M00938, partly present)
Step 1: UDP => dUDP. dUDP + Thioredoxin disulfide + H2O <=> Thioredoxin + UDP (R02018, EC 1.17.4.1). Catalysed by ribonucleoside-diphosphate reductase alpha chain: AF_1664.
Step 2: dUDP <=> dUTP. ATP + dUDP <=> ADP + dUTP (R02331, EC 2.7.4.6). Catalysed by nucleoside-diphosphate kinase: AF_0767.
Step 3: dUTP => dUMP. dUTP + H2O <=> dUMP + Diphosphate (R02100, EC 3.6.1.23). Catalysed by dUTP diphosphatase: AF_1108.
Step 4: dUMP => dTMP. dUMP + 5,10-Methylenetetrahydrofolate <=> Dihydrofolate + dTMP (R02101, EC 2.1.1.45). Catalysed by thymidylate synthase: AF_2047.
Step 5: dTMP => dTDP. ATP + dTMP <=> ADP + dTDP (R02094, EC 2.7.4.9). Catalysed by dTMP kinase: AF_0061, AF_1308.
Step 6: dTDP <=> dTTP. ATP + dTDP <=> ADP + dTTP (R02093, EC 2.7.4.6). Catalysed by nucleoside-diphosphate kinase: AF_0767.

Deoxyribonucleotide biosynthesis, ADP/GDP/CDP/UDP => dATP/dGTP/dCTP/dUTP (module M00053, partly present)
Step 1: ADP => dADP. dADP + Thioredoxin disulfide + H2O <=> Thioredoxin + ADP (R02017, EC 1.17.4.1). Catalysed by ribonucleoside-diphosphate reductase alpha chain: AF_1664.
Step 2: dADP => dATP. ATP + dADP <=> ADP + dATP (R01137, EC 2.7.4.6). Catalysed by nucleoside-diphosphate kinase: AF_0767.
Step 3: New starting compound: GDP => dGDP. dGDP + Thioredoxin disulfide + H2O <=> GDP + Thioredoxin (R02019, EC 1.17.4.1). Catalysed by ribonucleoside-diphosphate reductase alpha chain: AF_1664.
Step 4: dGDP => dGTP. ATP + dGDP <=> ADP + dGTP (R01857, EC 2.7.4.6). Catalysed by nucleoside-diphosphate kinase: AF_0767.
Step 5: New starting compound: CDP => dCDP. dCDP + Thioredoxin disulfide + H2O <=> Thioredoxin + CDP (R02024, EC 1.17.4.1). Catalysed by ribonucleoside-diphosphate reductase alpha chain: AF_1664.
Step 6: dCDP <=> dCTP. ATP + dCDP <=> ADP + dCTP (R02326, EC 2.7.4.6). Catalysed by nucleoside-diphosphate kinase: AF_0767.
Step 7: New starting compound: UDP => dUDP. Reaction R02018 (AF_1664), as in step 1 of module M00938.
Step 8: dUDP <=> dUTP. Reaction R02331 (AF_0767), as in step 2 of module M00938.

Further reactions
- UMP => Uridine. UMP + H2O <=> Uridine + Orthophosphate (R00963, EC 3.1.3.5). Catalysed by 5'/3'-nucleotidase: AF_0942.
- UMP => Uracil. UMP + Orthophosphate <=> Uracil + D-Ribose 1,5-bisphosphate (R10838, EC 2.4.2.57). Catalysed by AMP phosphorylase: AF_1341, AF_1342.
- dUMP => dUDP. ATP + dUMP <=> ADP + dUDP (R02098, EC 2.7.4.9). Catalysed by dTMP kinase: AF_0061, AF_1308.
- dUMP => Deoxyuridine. dUMP + H2O <=> Deoxyuridine + Orthophosphate (R02102, EC 3.1.3.5). Catalysed by 5'/3'-nucleotidase: AF_0942.
- dTMP => Thymidine. dTMP + H2O <=> Thymidine + Orthophosphate (R01569, EC 3.1.3.5). Catalysed by 5'/3'-nucleotidase: AF_0942.
- CMP => Cytidine. CMP + H2O <=> Cytidine + Orthophosphate (R00511, EC 3.1.3.5). Catalysed by 5'/3'-nucleotidase: AF_0942.
- CMP <=> CDP. ATP + CMP <=> ADP + CDP (R00512, EC 2.7.4.25). Catalysed by CMP/dCMP kinase: AF_1900.
- CMP => Cytosine. CMP + Orthophosphate <=> Cytosine + D-Ribose 1,5-bisphosphate (R10837, EC 2.4.2.57). Catalysed by AMP phosphorylase: AF_1341, AF_1342.
- dCMP => dUMP. dCMP + H2O <=> dUMP + Ammonia (R01663, EC 3.5.4.12). Catalysed by dCMP deaminase: AF_1764.
- dCMP => Deoxycytidine. dCMP + H2O <=> Deoxycytidine + Orthophosphate (R01664, EC 3.1.3.5). Catalysed by 5'/3'-nucleotidase: AF_0942.
- dCMP <=> dCDP. ATP + dCMP <=> ADP + dCDP (R01665, EC 2.7.4.25). Catalysed by CMP/dCMP kinase: AF_1900.
- 2'-Deoxy-5-hydroxymethylcytidine-5'-diphosphate => 2'-Deoxy-5-hydroxymethylcytidine-5'-triphosphate. 2'-Deoxy-5-hydroxymethylcytidine-5'-diphosphate + ATP <=> 2'-Deoxy-5-hydroxymethylcytidine-5'-triphosphate + ADP (R00139, EC 2.7.4.6). Catalysed by nucleoside-diphosphate kinase: AF_0767.
- 3'-UMP => Uridine. 3'-UMP + H2O <=> Uridine + Orthophosphate (R01877, EC 3.1.3.6). Catalysed by 5'/3'-nucleotidase: AF_0942.
- 3'-CMP => Cytidine. 3'-CMP + H2O <=> Cytidine + Orthophosphate (R02370, EC 3.1.3.6). Catalysed by 5'/3'-nucleotidase: AF_0942.

Compounds on the reference map, across all species
UDP; DNA; RNA; CMP; CTP; L-Glutamine; UTP; Urea; beta-Alanine; UMP; Uracil; CDP; 5-Phospho-alpha-D-ribose 1-diphosphate; Carbamoyl phosphate; Thymine; Thymidine; 3-Oxopropanoate; dCMP; Orotate; Uridine; (S)-Dihydroorotate; dTDP; dTMP; dUMP; Cytosine; Malonate; 5,6-Dihydrouracil; N-Carbamoyl-L-aspartate; dCTP; dTTP; dUTP; Cytidine; Deoxyuridine; 2-Deoxy-D-ribose 1-phosphate; dCDP; Barbiturate; Deoxycytidine; 3',5'-Cyclic CMP; 3-Hydroxypropanoate; Orotidine 5'-phosphate; Pseudouridine 5'-phosphate; (R)-3-Amino-2-methylpropanoate; dUDP; 3'-UMP; Carbamate; Pseudouridine; Methylmalonate; 2',3'-Cyclic CMP; 2',3'-Cyclic UMP; 5-Methylcytosine; 3-Ureidopropionate; 5-Hydroxymethyldeoxycytidylate; 5-Methylbarbiturate; 3'-CMP; P1,P4-Bis(5'-uridyl) tetraphosphate; 2'-Deoxy-5-hydroxymethylcytidine-5'-diphosphate; 2'-Deoxy-5-hydroxymethylcytidine-5'-triphosphate; 3-Oxo-3-ureidopropanoate; (Z)-3-Ureidoacrylate peracid; (Z)-3-Peroxyaminoacrylate; Aminoacrylate; Ureidoacrylate; 3-Oxo-3-ureidoisobutyrate; (R)-5,6-Dihydrothymine; (R)-3-Ureidoisobutyrate; 3',5'-Cyclic UMP

Modules complete in this genome
- De novo pyrimidine biosynthesis, glutamine (+ PRPP) => UMP (M00051)
- Pyrimidine ribonucleotide biosynthesis, UMP => UDP/UTP,CDP/CTP (M00052)
- Pentose bisphosphate pathway (nucleoside degradation), archaea, nucleoside/NMP => 3-PGA/glycerone phosphate (M00968)

Related pathways
- Pentose phosphate pathway; Arginine biosynthesis; Alanine, aspartate and glutamate metabolism; Valine, leucine and isoleucine degradation; beta-Alanine metabolism
